Glycolysis / Gluconeogenesis in Bacillus subtilis subsp. subtilis str. 168
Subsystem of PmegMOA_fromBsubt (HSalasPedr/TFM_HugoSalas), a genome-scale metabolic model of Bacillus subtilis subsp. subtilis str. 168. It holds 17 reactions and 20 genes.
The model file names no subsystems; reactions are grouped by the subsystem or pathway that their identifiers have in BiGG, VMH, KEGG or MetaCyc, so a group may be only a fragment of its pathway.

- Ethanol + NADP+ <-> Acetaldehyde + H+ + NADPH in the cytosol. Alcohol dehydrogenase (ethanol, NADP) (EC 1.1.1.1, 1.1.1.184, 1.1.1.2), encoded by adhA.
- Glycogen + Phosphate -> D-Glucose 1-phosphate in the cytosol. Glycogen phosphorylase, encoded by glgP.
- ATP + D-Glucose 1-phosphate + H+ <-> ADPglucose + Diphosphate in the cytosol. Glucose-1-phosphate adenylyltransferase (EC 2.7.7.27), encoded by glgC.
- ATP + D-Glucose -> ADP + D-Glucose 6-phosphate + H+ in the cytosol. Hexokinase (D-glucose:ATP) (EC 2.7.1.1, 2.7.1.2), encoded by glcK.
- D-Glucose 6-phosphate <-> D-Fructose 6-phosphate in the cytosol. Glucose-6-phosphate isomerase (EC 5.3.1.9), encoded by pgi.
- ATP + D-Fructose 6-phosphate -> ADP + D-Fructose 1,6-bisphosphate + H+ in the cytosol. Phosphofructokinase (EC 2.7.1.11), encoded by pfkA.
- D-Fructose 1,6-bisphosphate <-> Dihydroxyacetone phosphate + Glyceraldehyde 3-phosphate in the cytosol. Fructose-bisphosphate aldolase (EC 4.1.2.13), encoded by fbaA.
- Dihydroxyacetone phosphate <-> Glyceraldehyde 3-phosphate in the cytosol. Triose-phosphate isomerase (EC 5.3.1.1), encoded by tpiA.
- Glyceraldehyde 3-phosphate + NAD+ + Phosphate -> 3-Phospho-D-glyceroyl phosphate + H+ + NADH in the cytosol. Glyceraldehyde-3-phosphate dehydrogenase (EC 1.2.1.12, 1.2.1.59), encoded by gapA.
- 3-Phospho-D-glyceroyl phosphate + H+ + NADPH -> Glyceraldehyde 3-phosphate + NADP+ + Phosphate in the cytosol. Glyceraldehyde-3-phosphate dehydrogenase (NAD(P)+) (phosphorylating) (EC 1.2.1.13, 1.2.1.59), encoded by gapB.
- 3-Phospho-D-glycerate + ATP <-> 3-Phospho-D-glyceroyl phosphate + ADP in the cytosol. Phosphoglycerate kinase (EC 2.7.2.3), encoded by pgk.
- D-Fructose 1,6-bisphosphate + H2O -> D-Fructose 6-phosphate + Phosphate in the cytosol. Fructose-bisphosphatase (EC 3.1.3.11), encoded by fbp.
- D-Glycerate 2-phosphate <-> H2O + Phosphoenolpyruvate in the cytosol. Enolase (EC 4.2.1.11), encoded by eno.
- ADP + H+ + Phosphoenolpyruvate -> ATP + Pyruvate in the cytosol. Pyruvate kinase (EC 2.7.1.40), encoded by pyk.
- L-Lactate + NAD+ <-> H+ + NADH + Pyruvate in the cytosol. L-lactate dehydrogenase (EC 1.1.1.27), encoded by lctE.
- CoA + NAD+ + Pyruvate -> Acetyl-CoA + CO2 + NADH in the cytosol. Pyruvate dehydrogenase (EC 1.2.1, 1.2.1.51, 1.2.4.1), encoded by pdhA and pdhB and pdhC and pdhD.
- D-Glycerate 2-phosphate <-> 3-Phospho-D-glycerate in the cytosol. Phosphoglycerate mutase (EC 5.4.2.1, 5.4.2.11, 5.4.2.12), encoded by pgm.